Butanoate metabolism in Saccharomyces cerevisiae S288C
Subsystem of Model Exported from COBRA Toolbox (hongzhonglu/yeast_GEM_multi_omics_analysis), a genome-scale metabolic model of Saccharomyces cerevisiae S288C. It holds 6 reactions and 5 genes.

1. (R,R)-butanediol dehydrogenase
   (R,R)-2,3-butanediol + NAD <-> (R)-acetoin + H+ + NADH  (cytoplasm)
   Genes: BDH1

2. acetaldehyde condensation
   2 acetaldehyde -> (R)-acetoin  (cytoplasm)
   Genes: PDC6 or PDC1 or PDC5

3. (R)-Acetoin:NAD+ oxidoreductase
   H+ + NADH + diacetyl -> (R)-acetoin + NAD  (cytoplasm)
   Genes: BDH2
   Note: added after new annotation (PR #142) | rxnDirection curated (PR #227)

4. Probable diacetyl reductase [(R)-acetoin forming] 2 (EC 1.1.1.303)
   NAD + (R)-acetoin <-> H+ + diacetyl + NADH  (cytoplasm)
   Genes: BDH2
   Note: added after new annotation (PR #142)

5. Acetoacetate:CoA ligase (AMP-forming)
   ATP + CoA + acetoacetate -> acetoacetyl-CoA + AMP + diphosphate  (cytoplasm)

6. meso-2,3-butanediol dehydrogenase
   NAD + meso-2,3-butanediol <-> H+ + NADH + acetoin  (cytoplasm)
   Genes: BDH2 or BDH1
   Note: New rxns from databases curation (PR #304)

Genes: BDH1, PDC6, PDC1, PDC5, BDH2